Cardiolipin Biosynthesis CL(12:0/13:0/14:0/i-18:0) (SMP0189505)

Organism: Homo sapiens
Category: Metabolite Pathway / Metabolic

Summary
Cardiolipin (CL) is an important component of the inner mitochondrial membrane where it constitutes about 20% of the total lipid composition. It is essential for the optimal function of numerous enzymes that are involved in mitochondrial energy metabolism (Wikipedia). Cardiolipin biosynthesis occurs mainly in the mitochondria, but there also exists an alternative synthesis route for CDP-diacylglycerol that takes place in the endoplasmic reticulum. This second route may supplement this pathway. All membrane-localized enzymes are coloured dark green in the image. First, dihydroxyacetone phosphate (or glycerone phosphate) from glycolysis is used by the cytosolic enzyme glycerol-3-phosphate dehydrogenase [NAD(+)] to synthesize sn-glycerol 3-phosphate. Second, the mitochondrial outer membrane enzyme glycerol-3-phosphate acyltransferase esterifies an acyl-group to the sn-1 position of sn-glycerol 3-phosphate to form 1-acyl-sn-glycerol 3-phosphate (lysophosphatidic acid or LPA). Third, the enzyme 1-acyl-sn-glycerol-3-phosphate acyltransferase converts LPA into phosphatidic acid (PA or 1,2-diacyl-sn-glycerol 3-phosphate) by esterifying an acyl-group to the sn-2 position of the glycerol backbone. PA is then transferred to the inner mitochondrial membrane to continue cardiolipin synthesis. Fourth, magnesium-dependent phosphatidate cytidylyltransferase catalyzes the conversion of PA into CDP-diacylglycerol. Fifth, CDP-diacylglycerol--glycerol-3-phosphate 3-phosphatidyltransferase synthesizes phosphatidylglycerophosphate (PGP). Sixth, phosphatidylglycerophosphatase and protein-tyrosine phosphatase dephosphorylates PGP to form phosphatidylglycerol (PG). Last, cardiolipin synthase catalyzes the synthesis of cardiolipin by transferring a phosphatidyl group from a second CDP-diacylglycerol to PG. It requires a divalent metal cation cofactor.

Reactions among these elements
1. Dihydroxyacetone phosphate + NADH => Glycerol 3-phosphate + NAD; catalysed by Glycerol-3-phosphate dehydrogenase [NAD(+)], cytoplasmic (GPD1)
2. Lauroyl-CoA + Glycerol 3-phosphate => Coenzyme A + LysoPA(12:0/0:0); catalysed by Glycerol-3-phosphate acyltransferase (GPAM), glycerol-3-phosphate acyltransferase

Proteins
Glycerol-3-phosphate dehydrogenase [NAD(+)], cytoplasmic (GPD1, P21695); 1-Acyl-sn-glycerol-3-phosphate acyltransferase epsilon (AGPAT5, Q9NUQ2); Phosphatidate cytidylyltransferase 2 (CDS2, O95674); CDP-diacylglycerol--glycerol-3-phosphate 3-phosphatidyltransferase, mitochondrial (PGS1, Q32NB8); Phosphatidylglycerophosphatase and protein-tyrosine phosphatase 1 (PTPMT1, Q8WUK0); Cardiolipin synthase (CRLS1, Q9UJA2); Glycerol-3-phosphate acyltransferase

Genes in the diagram
GPAM

Metabolites
Coenzyme A; Cytidine monophosphate; Cytidine triphosphate; Dihydroxyacetone phosphate; Glycerol 3-phosphate; Hydrogen Ion; Lauroyl-CoA; LysoPA(12:0/0:0); NAD; NADH; PG(16:0/16:0); Phosphate; Pyrophosphate; Tridecanoyl-CoA; Water

References
PMID 16678169, PMID 21173190, PMID 22409430, PMID 16460752, PMID 24549054, PMID 7772607, PMID 14702039, PMID 17974005